# Cardiolipin Biosynthesis CL(18:0/16:0/22:5(7Z,10Z,13Z,16Z,19Z)/18:0) (SMP0078159, PW079175)

Organism: Bos taurus
Category: Metabolite Pathway / Metabolic
Propagated by homology from SMP0027961

## Reactions and transport
1. NADH + Dihydroxyacetone phosphate + Hydrogen Ion => NAD + Glycerol 3-phosphate; enzyme: Glycerol-3-phosphate dehydrogenase [NAD(+)], cytoplasmic (GPD1)
2. Stearoyl-CoA + Glycerol 3-phosphate => Coenzyme A + LPA(18:0/0:0); enzyme: Dihydroxyacetone phosphate acyltransferase (GNPAT)
3. LPA(18:0/0:0) + Palmityl-CoA => Coenzyme A + PA(18:0/16:0); enzyme: 1-acyl-sn-glycerol-3-phosphate acyltransferase delta (AGPAT4)
4. Transport: PA(18:0/16:0) [Mitochondrial Outer Membrane] => PA(18:0/16:0) [Mitochondrial Inner Membrane]
5. Cytidine triphosphate + PA(18:0/16:0) => Pyrophosphate + CDP-DG(18:0/16:0); enzyme: Phosphatidate cytidylyltransferase 2 (CDS2); EC 2.7.7.41
6. CDP-DG(18:0/16:0) + Glycerol 3-phosphate => Cytidine monophosphate + PGP(18:0/16:0); enzyme: CDP-diacylglycerol--glycerol-3-phosphate 3-phosphatidyltransferase, mitochondrial (PGS1); EC 2.7.8.5
7. Water + PGP(18:0/16:0) => PG(18:0/16:0) + Phosphate; enzyme: Protein tyrosine phosphatase, mitochondrial 1 (PTPMT1)
8. CDP-DG(22:5(7Z,10Z,13Z,16Z,19Z)/18:0) + PG(18:0/16:0) => Cytidine monophosphate + CL(18:0/16:0/22:5(7Z,10Z,13Z,16Z,19Z)/18:0); enzyme: CRLS1 protein (CRLS1)

## Linked pathways
Glycolysis via Dihydroxyacetone phosphate

## Proteins
Glycerol-3-phosphate dehydrogenase [NAD(+)], cytoplasmic (GPD1, Q5EA88); Phosphatidate cytidylyltransferase 2 (CDS2, A0JNC1); Dihydroxyacetone phosphate acyltransferase (GNPAT, A4IF87); CDP-diacylglycerol--glycerol-3-phosphate 3-phosphatidyltransferase, mitochondrial (PGS1, Q2KJ28); CRLS1 protein (CRLS1, A5PJS7); Protein tyrosine phosphatase, mitochondrial 1 (PTPMT1, Q2NKZ7); 1-acyl-sn-glycerol-3-phosphate acyltransferase delta (AGPAT4, Q5E9R2)

## Metabolites
CDP-DG(18:0/16:0); CDP-DG(22:5(7Z,10Z,13Z,16Z,19Z)/18:0); CL(18:0/16:0/22:5(7Z,10Z,13Z,16Z,19Z)/18:0); Coenzyme A; Cytidine monophosphate; Cytidine triphosphate; Dihydroxyacetone phosphate; Glycerol 3-phosphate; Hydrogen Ion; LPA(18:0/0:0); NAD; NADH; PA(18:0/16:0); PG(18:0/16:0); PGP(18:0/16:0); Palmityl-CoA; Phosphate; Pyrophosphate; Stearoyl-CoA; Water

## Description
Cardiolipin (CL) is an important component of the inner mitochondrial membrane where it constitutes about 20% of the total lipid composition. It is essential for the optimal function of numerous enzymes that are involved in mitochondrial energy metabolism. (Wikipedia) Cardiolipin biosynthesis occurs mainly in the mitochondria, but there also exists an alternative synthesis route for CDP-diacylglycerol that takes place in the endoplasmic reticulum. This second route may supplement this pathway. All membrane-localized enzymes are coloured dark green in the image. First, dihydroxyacetone phosphate (or glycerone phosphate) from glycolysis is used by the cytosolic enzyme glycerol-3-phosphate dehydrogenase [NAD(+)] to synthesize sn-glycerol 3-phosphate. Second, the mitochondrial outer membrane enzyme glycerol-3-phosphate acyltransferase esterifies an acyl-group to the sn-1 position of sn-glycerol 3-phosphate to form 1-acyl-sn-glycerol 3-phosphate (lysophosphatidic acid or LPA). Third, the enzyme 1-acyl-sn-glycerol-3-phosphate acyltransferase converts LPA into phosphatidic acid (PA or 1,2-diacyl-sn-glycerol 3-phosphate) by esterifying an acyl-group to the sn-2 position of the glycerol backbone. PA is then transferred to the inner mitochondrial membrane to continue cardiolipin synthesis. Fourth, magnesium-dependent phosphatidate cytidylyltransferase catalyzes the conversion of PA into CDP-diacylglycerol. Fifth, CDP-diacylglycerol--glycerol-3-phosphate 3-phosphatidyltransferase synthesizes phosphatidylglycerophosphate (PGP). Sixth, phosphatidylglycerophosphatase and protein-tyrosine phosphatase dephosphorylates PGP to form phosphatidylglycerol (PG). Last, cardiolipin synthase catalyzes the synthesis of cardiolipin by transferring a phosphatidyl group from a second CDP-diacylglycerol to PG. It requires a divalent metal cation cofactor.

## References
PMID 22409430, PMID 16305752, PMID 19393038